One subsystem of filtered-Reactions.tbl (DriesClose/Validation-PaRMMoSaHN), a genome-scale metabolic model of an organism or community that the file does not name: 6 reactions and 1 gene.

- Fumarate + Menaquinol 8 → Succinate + Menaquinone 8 in the cytosol. fumarate reductase (EC 1.3.5.4), encoded by KMAKEL_16890.
- Succinate + Ubiquinone-8 → Fumarate + Ubiquinol-8 in the cytosol. fumarate reductase complex (i.e. FRD, involved in anaerobic respiration, repressed in aerobic respiration) (EC 1.3.5.1), encoded by KMAKEL_16890.
- Fumarate + 2-Demethylmenaquinol 8 → Succinate + 2-Demethylmenaquinone 8 in the cytosol. fumarate reductase (EC 1.3.5.4), encoded by KMAKEL_16890.
- Succinate + Ubiquinone-6 → Fumarate + Ubiquinol-6 in the cytosol. Succinic dehydrogenase (EC 1.3.5.1), encoded by KMAKEL_16890.
- Fumarate [cytosol] + mql7 [extracellular space] ⇌ Succinate [cytosol] + Menaquinone 7 [extracellular space]. succinate dehydrogenase (menaquinol 7:0 proton) (EC 1.3.5.4), encoded by KMAKEL_16890.
- Fumarate [cytosol] + methymenaquinol 7 [extracellular space] → Succinate [cytosol] + methylmenaquinone 7 [extracellular space]. succinate dehydrogenase (methylmenaquinol 7: 0proton) (EC 1.3.5.4), encoded by KMAKEL_16890.

Subsystem: succinate to chytochrome c oxidase via cytochrome c6